One subsystem of Gut microbiome atlas model msp_0343, a genome-scale metabolic model of [Clostridium] sp. CAG:413 (metagenomic species pangenome msp_0343): 3 reactions.
The model file names no subsystems; reactions are grouped by the subsystem or pathway that their identifiers have in BiGG, VMH, KEGG or MetaCyc, so a group may be only a fragment of its pathway.

1. Acetyl-CoA:orthophosphate acetyltransferase, EC 2.3.1.8
   Phosphate + Acetyl-CoA + H+ <=> CoA + Acetylphosphate  (cytosol)

2. ATP:acetate phosphotransferase, EC 2.7.2.1, 2.7.2.15
   ADP + Acetylphosphate => ATP + Acetate + H+  (cytosol)

3. rxn01758
   H2O + NAD + 3-Sulfinoalanine => NADH + H+ + L-Cysteate  (cytosol)

Subsystem: Taurine and hypotaurine metabolism